AGORA2 Enterococcus faecalis B4411: Vitamin B12 metabolism
Organism: Enterococcus faecalis B4411
11 reactions and 1 gene.

1. Cobinamide adenyltransferase (CBIAT), EC 2.5.1.17
   ATP + Cobinamide + proton <-> Adenosyl cobinamide + triphosphate(5-)  (cytosol)

2. Adenosyl cobinamide kinase (ADOCBIK), EC 2.7.1.156
   Adenosyl cobinamide + ATP -> Adenosyl cobinamide phosphate + ADP + proton  (cytosol)

3. Adenosyl cobinamide phosphate guanyltransferase (ACBIPGT), EC 2.7.1.156
   Adenosyl cobinamide phosphate + GTP + proton -> Adenosine-GDP-cobinamide + Diphosphate  (cytosol)

4. Adenosylcobalamin 5-phosphate synthase (ADOCBLS), EC 3.1.3.73
   Adenosine-GDP-cobinamide + N1-(alpha-D-ribosyl)-5,6-dimethylbenzimidazole -> Adenosylcobalamin + GMP + proton  (cytosol)

5. Oxygen Independent coproporphyrinogen-III oxidase (CPPPGO2), EC 1.3.99.22
   2 S-Adenosyl-L-methionine + Coproporphyrinogen III -> 2 Carbon dioxide + 2 5-Deoxyadenosine + 2 L-methionine + Protoporphyrinogen IX  (cytosol)

6. protoporphyrinogen oxidase (anaerobic) (PPPGO3), EC 1.3.3.4
   3 Fumarate + Protoporphyrinogen IX -> Protoporphyrin + 3 Succinate  (cytosol)

7. cob(I)yrinic acid a,c-diamide adenosyltransferase (CYRDAAT), EC 2.5.1.17
   ATP + Cob(I)yrinate a,c diamide + proton -> Adenosyl cobyrinate diamide + triphosphate(5-)  (cytosol)
   Genes: 1157406.3.1970_31.peg

8. alpha-ribazole 5-phosphate phosphatase (RZ5PP), EC 3.1.3.-
   N1-(5-Phospho-alpha-D-ribosyl)-5,6-dimethylbenzimidazole + Water -> hydrogenphosphate + N1-(alpha-D-ribosyl)-5,6-dimethylbenzimidazole  (cytosol)

9. uroporphyrinogen methyltransferase (UPP3MT), EC 2.1.1.107
   2 S-Adenosyl-L-methionine + Uroporphyrinogen III -> 2 S-Adenosyl-L-homocysteine + dihydrosirohydrochlorin + proton  (cytosol)

10. sirohydrochlorin dehydrogenase (NAD) (SHCHD2), EC 1.3.1.76, 2.1.1.107
   dihydrosirohydrochlorin + Nicotinamide adenine dinucleotide -> proton + Nicotinamide adenine dinucleotide - reduced + sirohydrochlorin  (cytosol)

11. sirohydrochlorin ferrochelatase (SHCHF), EC 2.1.1.107, 1.3.1.76, 4.99.1.4
   Fe2+ + sirohydrochlorin -> 3 proton + Siroheme  (cytosol)